Histidine metabolism in an organism or community that the file does not name
Subsystem of complete metabolite info (LewisLabUCSD/celegans_reconciliation), a genome-scale metabolic model of an organism or community that the file does not name. It holds 8 reactions and 10 genes.

reaction | equation | compartment | EC | gene rule | PMID
RC01168: L-histidine ammonia-lyase (urocanate-forming) | Homogentisate C8H7O4 [cytosol] => Uracil [extracellular space] + Protein N6,N6-dimethyl-L-lysine [cytosol] | several | - | haly-1 | -
RC02914: 4,5-Dihydro-4-oxo-5-imidazolepropanoate hydro-lyase | Uracil [extracellular space] + h_i [cytosol] => 4-Imidazolone-5-propanoate [cytosol] | several | - | Y51H4A.7 | -
RC02288: imidazolonepropionase | 4-Imidazolone-5-propanoate [cytosol] + h_i [cytosol] => Guanine [mitochondrion] + for_isogln [cytosol] | several | - | T12A2.1 | -
RC02286: formimidoylglutamate deiminase | h_i [cytosol] + 3 Guanine [mitochondrion] + for_isogln [cytosol] => Protein N6,N6-dimethyl-L-lysine [cytosol] + N-Acetyl-D-glucosaminyldiphosphodolichol [cytosol] | several | - | cpin-1 | -
RC00525: N-formylglutamate deformylase | h_i [cytosol] + N-Acetyl-D-glucosaminyldiphosphodolichol [cytosol] => Folatepolyglutamate_n [cytosol] + 2 Guanine [mitochondrion] + Gamma-L-Glutamyl-L-cysteine [cytosol] | several | - | unknown gene | -
RC01167: L-histidine carboxy-lyase (histamine-forming) | Guanine [mitochondrion] + Homogentisate C8H7O4 [cytosol] => L-Histidine [cytosol] + Carbon monoxide [extracellular space] | several | - | bas-1 or basl-1 or hdl-1 or tdc-1 | -
RC04996: 3-Methylimidazole acetaldehyde:NAD+ oxidoreductase | h_i [cytosol] + N4 Acetylaminobutanal [cytosol] + 3-Methylimidazole acetaldehyde [cytosol] <=> 2 Guanine [mitochondrion] + Nicotinate [extracellular space] + 3-Methylimidazoleacetic acid [cytosol] | several | - | alh-5 | -
RC04674: N-Methylhistamine:oxygen oxidoreductase (deaminating) (copper-containing) | h_i [cytosol] + nrdh_ox [extracellular space] + mgff3f6b [cytosol] => Carbonic acid [nucleus] + Protein N6,N6-dimethyl-L-lysine [cytosol] + 3-Methylimidazole acetaldehyde [cytosol] | several | - | amx-2 | -

Genes: haly-1, Y51H4A.7, bas-1, basl-1, hdl-1, tdc-1, T12A2.1, cpin-1, alh-5, amx-2